One subsystem of 29388.310 (emmamglass/ProbioticsAndWomensHealth), a genome-scale metabolic model of Staphylococcus capitis: 5 reactions and 3 genes.
The model file names no subsystems; reactions are grouped by the subsystem or pathway that their identifiers have in BiGG, VMH, KEGG or MetaCyc, so a group may be only a fragment of its pathway.
Gene identifiers with a prefix, such as scap:AYP1020_1030, appear to be sequence matches in KEGG and can belong to other species.

- D-Arginine + 2-Oxo acid <-> 2-Oxo-5-guanidinopentanoate + D-Amino acid in the cytosol. D-Arginine:2-oxoglutarate aminotransferase (EC 2.6.1.21), encoded by scap:AYP1020_1030.
- D-Ornithine + 2-Oxo acid <-> 2-Oxo-5-aminovalerate + D-Amino acid in the cytosol. D-Ornithine:2-oxoglutarate aminotransferase (EC 2.6.1.21), encoded by scap:AYP1020_1030.
- 2,4-Diaminopentanoate + H2O + NADP <-> 2-Amino-4-oxopentanoate + NADPH + NH3 + H+ in the cytosol. D-Threo-2,4-Diaminopentanoate:Nadp+ Oxidoreductase(Deaminating) (EC 1.4.1.12), encoded by mdu:MDUV_00200.
- H2O + NAD + 2,4-Diaminopentanoate <-> NADH + NH3 + H+ + 2-Amino-4-oxopentanoate in the cytosol. D-threo-2,4-diaminopentanoate:NAD+ oxidoreductase (deaminating) (EC 1.4.1.12), encoded by mdu:MDUV_00200.
- Ornithine <-> D-Ornithine in the cytosol. Ornithine Racemase (EC 5.1.1.10, 5.1.1.12, 5.1.1.9), encoded by scap:AYP1020_1371.

Genes: scap:AYP1020_1030, mdu:MDUV_00200, scap:AYP1020_1371

Subsystem: D-Arginine and D-ornithine metabolism